One subsystem of Kiwi (AsaLap/PlantGEMs), a genome-scale metabolic model of an organism or community that the file does not name: 12 reactions and 33 genes.

1. malate dehydrogenase, cytosolic, putative, EC 1.1.1.37
   (S)-Malate_c + NAD+ <-> Oxaloacetate_c + NADH + H+_c  (cytosol)
   Genes: PSS33763 or PSR92869 or PSR97964 or PSS35946 or PSS05852 or PSR96395 or PSR95713 or PSS29242 or PSR87879 or PSS30654 or PSR96644 or PSS07914 or PSS29242 or PSS30654 or PSR87879 or PSS05852 or PSS07914 or PSR96395 or PSR96644 or PSR95713 or PSS05852 or PSR96395 or PSR95713 or PSS29242 or PSR87879 or PSS30654 or PSR96644 or PSS07914 or PSS29242 or PSR87879 or PSS05852 or PSS30654 or PSR96395 or PSR95713 or PSS29242 or PSS30654 or PSR87879 or PSS02756 or PSR96644 or PSS07914 or PSS05852 or PSR96395 or PSR95713 or PSR92869 or PSR97964 or PSS33763 or PSS35946 or PSS35946 or PSR97964 or PSS33763 or PSR92869

2. tetrahydrofolate dehydrogenase/cyclohydrolase, putative, EC 3.5.4.9
   5,10-Methylenetetrahydrofolate + NADP+ <-> 5,10-Methenyltetrahydrofolate + NADPH + H+_c  (cytosol)
   Genes: PSR86004 or PSS24361 or PSS11715 or PSS34804

3. formate--tetrahydrofolate ligase / 10-formyltetrahydrofolate synthetase (THFS), EC 3.5.4.9, 6.3.4.3
   5,10-Methenyltetrahydrofolate + H2O_c <-> 10-Formyltetrahydrofolate + H+_c  (cytosol)
   Genes: PSS14515 or PSR95376 or PSR86004 or PSS24361 or PSS11715 or PSS34804

4. formate--tetrahydrofolate ligase / 10-formyltetrahydrofolate synthetase (THFS), EC 3.5.4.9, 6.3.4.3
   Tetrahydrofolate + Formate + ATP_c <-> 10-Formyltetrahydrofolate + ADP_c + Orthophosphate_c  (cytosol)
   Genes: PSS14515 or PSR95376 or PSR86004 or PSS24361 or PSS11715 or PSS34804

5. malate dehydrogenase [NAD], mitochondrial, EC 1.1.1.37
   (S)-Malate_m + NAD+ <-> Oxaloacetate_m + NADH + H+_m  (mitochondrion)
   Genes: PSS33763 or PSR92869 or PSR97964 or PSS35946 or PSS05852 or PSR96395 or PSR95713 or PSS29242 or PSR87879 or PSS30654 or PSR96644 or PSS07914 or PSS29242 or PSS30654 or PSR87879 or PSS05852 or PSS07914 or PSR96395 or PSR96644 or PSR95713 or PSS05852 or PSR96395 or PSR95713 or PSS29242 or PSR87879 or PSS30654 or PSR96644 or PSS07914 or PSS29242 or PSR87879 or PSS05852 or PSS30654 or PSR96395 or PSR95713 or PSS29242 or PSS30654 or PSR87879 or PSS02756 or PSR96644 or PSS07914 or PSS05852 or PSR96395 or PSR95713 or PSR92869 or PSR97964 or PSS33763 or PSS35946 or PSS35946 or PSR97964 or PSS33763 or PSR92869

6. malate dehydrogenase [NAD], chloroplast (MDH), EC 1.1.1.37
   (S)-Malate_p + NAD+ <-> Oxaloacetate_p + NADH + H+_p  (compartment p)
   Genes: PSS33763 or PSR92869 or PSR97964 or PSS35946 or PSS05852 or PSR96395 or PSR95713 or PSS29242 or PSR87879 or PSS30654 or PSR96644 or PSS07914 or PSS29242 or PSS30654 or PSR87879 or PSS05852 or PSS07914 or PSR96395 or PSR96644 or PSR95713 or PSS05852 or PSR96395 or PSR95713 or PSS29242 or PSR87879 or PSS30654 or PSR96644 or PSS07914 or PSS29242 or PSR87879 or PSS05852 or PSS30654 or PSR96395 or PSR95713 or PSS29242 or PSS30654 or PSR87879 or PSS02756 or PSR96644 or PSS07914 or PSS05852 or PSR96395 or PSR95713 or PSR92869 or PSR97964 or PSS33763 or PSS35946 or PSS35946 or PSR97964 or PSS33763 or PSR92869

7. (S)-2-hydroxy-acid oxidase, peroxisomal, putative / glycolate oxidase, putative / short chain alpha-hydroxy acid oxidase, putative, EC 1.1.3.15
   Glycolate_x + Oxygen_x -> Glyoxylate + H2O2_x  (compartment x)
   Genes: PSR84626 or PSS16043 or PSR96471 or PSS07462 or PSS18125 or PSS18126

8. malate synthase, putative, EC 2.3.3.9
   Glyoxylate + Acetyl-CoA + H2O_x -> (S)-Malate_x + CoA_x  (compartment x)
   Genes: PSR96758 or PSR95926

9. malate dehydrogenase, glyoxysomal, putative, EC 1.1.1.37
   (S)-Malate_x + NAD+_x <-> Oxaloacetate_x + NADH_x + H+_x  (compartment x)
   Genes: PSS33763 or PSR92869 or PSR97964 or PSS35946 or PSS05852 or PSR96395 or PSR95713 or PSS29242 or PSR87879 or PSS30654 or PSR96644 or PSS07914 or PSS29242 or PSS30654 or PSR87879 or PSS05852 or PSS07914 or PSR96395 or PSR96644 or PSR95713 or PSS05852 or PSR96395 or PSR95713 or PSS29242 or PSR87879 or PSS30654 or PSR96644 or PSS07914 or PSS29242 or PSR87879 or PSS05852 or PSS30654 or PSR96395 or PSR95713 or PSS29242 or PSS30654 or PSR87879 or PSS02756 or PSR96644 or PSS07914 or PSS05852 or PSR96395 or PSR95713 or PSR92869 or PSR97964 or PSS33763 or PSS35946 or PSS35946 or PSR97964 or PSS33763 or PSR92869

10. formate dehydrogenase (FDH), EC 1.2.1.2
   Formate + NAD+_x <-> CO2 + H+_x + NADH_x  (compartment x)
   Genes: PSS33409

11. aconitate hydratase, cytoplasmic, putative / citrate hydro-lyase/aconitase, putative, EC 4.2.1.3
   cis-Aconitate + H2O_x <-> Isocitrate_x  (compartment x)
   Genes: PSS16151 or PSR96279 or PSR95602 or PSS14418 or PSS16151 or PSR95602 or PSR96279 or PSS14418 or PSR95602 or PSR96279 or PSS16151 or PSS14418

12. isocitrate lyase, putative, EC 4.1.3.1
   Isocitrate_x -> Succinate_x + Glyoxylate  (compartment x)
   Genes: PSS16165

Subsystem: Glyoxylate and dicarboxylate metabolism